One subsystem of FP (mendessoares/MMinte), a genome-scale metabolic model of an organism or community that the file does not name: 8 reactions and 8 genes.
The model file names no subsystems; reactions are grouped by the subsystem or pathway that their identifiers have in BiGG, VMH, KEGG or MetaCyc, so a group may be only a fragment of its pathway.

reaction | equation | compartment | EC | gene rule | PMID
adenosylcobinamide-phosphate synthase | Adenosyl-cobyric acid + 1-Aminopropan-2-ol + ATP C10H12N5O13P3 → Adenosyl cobinamide + ADP C10H12N5O10P2 + H+ + Phosphate | cytosol | 6.3.1.10 | FAEPRAA2165_02897 | -
adenosylcobinamide-phosphate synthase | Adenosyl-cobyric acid + D-1-Aminopropan-2-ol O-phosphate + ATP C10H12N5O13P3 → Adenosyl cobinamide phosphate + ADP C10H12N5O10P2 + H+ + Phosphate | cytosol | 6.3.1.10 | FAEPRAA2165_02897 | -
precorrin-4 C11-methyltransferase | S-Adenosyl-L-methionine + Cobalt-precorrin 4 → S-Adenosyl-L-homocysteine + Cobalt-precorrin 5 + H+ | cytosol | 2.1.1.133 | FAEPRAA2165_02908 | -
precorrin-5 C1-methyltransferase | S-Adenosyl-L-methionine + Cobalt-precorrin 5 + H2O → Acetaldehyde + S-Adenosyl-L-homocysteine + Cobalt-precorrin 6 + H+ | cytosol | 2.1.1.- | FAEPRAA2165_02907 and FAEPRAA2165_02909 | -
precorrin-6Y C5,15-methyltransferase (decarboxylating) | 2 S-Adenosyl-L-methionine + Cobalt-dihydro-precorrin 6 → 2 S-Adenosyl-L-homocysteine + CO2 + Cobalt-precorrin 8 + H+ | cytosol | 2.1.1.132 | FAEPRAA2165_02904 | -
precorrin-8X methylmutase | Cobalt-precorrin 8 ⇌ Cobyrinate | cytosol | 5.4.99.60 | FAEPRAA2165_02894 | -
Cob(II)yrinate a,c-diamide synthase (glutamine-hydrolysing) | 2 ATP C10H12N5O13P3 + Cobyrinate + 2 gln-L + H2O → 2 ADP C10H12N5O10P2 + Cob(II)yrinate a,c diamide + 2 glu-L + H+ + Diphosphate | cytosol | - | FAEPRAA2165_02903 | -
sirohydrochlorin cobaltochelatase | Co2+ + Dihydrosirohydrochlorin → Cobalt-precorrin-2 + 3 H+ | cytosol | 4.99.1.3 | FAEPRAA2165_02913 | -

Subsystem: Vitamins and Cofactor Biosynthesis